AGORA2 Escherichia coli O157 H7 str FRIK2000: Vitamin B12 metabolism
Organism: Escherichia coli O157 H7 str FRIK2000
20 reactions and 13 genes.

reaction | equation | compartment | EC | gene rule | PMID
adenosylcobinamide-phosphate synthase | adenosyl-cobyric acid + 1-Aminopropan-2-ol + ATP => Adenosyl cobinamide + ADP + H+ + phosphate | cytosol | 6.3.1.10 | 637388.3.4074.peg | -
Adenosyl cobinamide kinase | Adenosyl cobinamide + ATP => Adenosyl cobinamide phosphate + ADP + H+ | cytosol | 2.7.1.156 | MBRIFRIK2000_RS0118140 | -
Adenosyl cobinamide phosphate guanyltransferase | Adenosyl cobinamide phosphate + GTP + H+ => Adenosine-GDP-cobinamide + Diphosphate | cytosol | 2.7.1.156 | 637388.3.3580_35.peg | -
Adenosylcobalamin 5-phosphate synthase | Adenosine-GDP-cobinamide + N1-(alpha-D-ribosyl)-5,6-dimethylbenzimidazole => Adenosylcobalamin + GMP + H+ | cytosol | 3.1.3.73 | 637388.3.3581_37.peg | -
cob(I)alamin adenosyltransferase | ATP + Cob(I)alamin + H+ <=> Adenosylcobalamin + triphosphate(5-) | cytosol | 2.5.1.17 | - | -
Cobinamide adenyltransferase | ATP + Cobinamide + H+ <=> Adenosyl cobinamide + triphosphate(5-) | cytosol | 2.5.1.17 | MBRIFRIK2000_RS0107450 or MBRIFRIK2000_RS0106565 | -
Adenosyl cobinamide kinase (GTP) | Adenosyl cobinamide + GTP => Adenosyl cobinamide phosphate + GDP + H+ | cytosol | 2.7.1.156 | MBRIFRIK2000_RS0118140 | -
adenosylcobinamide-phosphate synthase | adenosyl-cobyric acid + D-1-Aminopropan-2-ol O-phosphate + ATP => Adenosyl cobinamide phosphate + ADP + H+ + phosphate | cytosol | 6.3.1.10 | 637388.3.4074.peg | -
precorrin-4 C11-methyltransferase | S-Adenosyl-L-methionine + cobalt-precorrin 4 => S-Adenosyl-L-homocysteine + cobalt-precorrin 5 + H+ | cytosol | 2.1.1.133 | - | -
S adenosyl L methionine precorrin 1 C methyltransferase | S-Adenosyl-L-methionine + Precorrin 1 <=> S-Adenosyl-L-homocysteine + dihydrosirohydrochlorin | cytosol | - | MBRIFRIK2000_RS0108675 | -
S adenosyl L methionine uroporphyrinogen III C methyltransferase | S-Adenosyl-L-methionine + Uroporphyrinogen III <=> S-Adenosyl-L-homocysteine + H+ + Precorrin 1 | cytosol | - | MBRIFRIK2000_RS0108675 | -
sirohydrochlorin dehydrogenase (NAD) | dihydrosirohydrochlorin + NAD+ => H+ + NADH + sirohydrochlorin | cytosol | 1.3.1.76, 2.1.1.107 | 637388.3.1742_1.peg or 637388.3.1742_1.peg | -
sirohydrochlorin ferrochelatase | Fe2+ + sirohydrochlorin => 3 H+ + Siroheme | cytosol | 2.1.1.107, 1.3.1.76, 4.99.1.4 | MBRIFRIK2000_RS0108675 | -
precorrin-5 C1-methyltransferase | S-Adenosyl-L-methionine + cobalt-precorrin 5 + H2O => Acetaldehyde + S-Adenosyl-L-homocysteine + cobalt-precorrin 6 + H+ | cytosol | 2.1.1.- | - | -
Oxygen Independent coproporphyrinogen-III oxidase | 2 S-Adenosyl-L-methionine + Coproporphyrinogen III => 2 CO2 + 2 5-Deoxyadenosine + 2 L-methionine + Protoporphyrinogen IX | cytosol | 1.3.99.22 | MBRIFRIK2000_RS0102650 | -
protoporphyrinogen oxidase (anaerobic) | 3 Fumarate + Protoporphyrinogen IX => Protoporphyrin + 3 Succinate | cytosol | 1.3.3.4 | MBRIFRIK2000_RS0113690 | -
cob(II)yrinic acid a,c-diamide reductase | 2 Cob(II)yrinate a,c diamide + NADH => 2 Cob(I)yrinate a,c diamide + H+ + NAD+ | cytosol | 1.16.8.1 | - | -
cob(I)yrinic acid a,c-diamide adenosyltransferase | ATP + Cob(I)yrinate a,c diamide + H+ => Adenosyl cobyrinate diamide + triphosphate(5-) | cytosol | 2.5.1.17 | 637388.3.1325_31.peg or 637388.3.1510_29.peg | -
L threonine kinase | ATP + L-threonine => ADP + H+ + L-Threonine O-3-phosphate | cytosol | 2.7.1.177 | - | -
alpha-ribazole 5-phosphate phosphatase | N1-(5-Phospho-alpha-D-ribosyl)-5,6-dimethylbenzimidazole + H2O => phosphate + N1-(alpha-D-ribosyl)-5,6-dimethylbenzimidazole | cytosol | 3.1.3.- | MBRIFRIK2000_RS0105790 | -

Genes: 637388.3.3580_35.peg, 637388.3.4074.peg, MBRIFRIK2000_RS0118140, 637388.3.3581_37.peg, MBRIFRIK2000_RS0107450, MBRIFRIK2000_RS0106565, MBRIFRIK2000_RS0102650, 637388.3.1325_31.peg, 637388.3.1510_29.peg, MBRIFRIK2000_RS0108675, MBRIFRIK2000_RS0113690, MBRIFRIK2000_RS0105790, 637388.3.1742_1.peg